Cardiolipin Biosynthesis CL(18:0/22:5(4Z,7Z,10Z,13Z,16Z)/20:3(11Z,14Z,17Z)/18:4(6Z,9Z,12Z,15Z)) (SMP0213415)

Organism: Homo sapiens
Category: Metabolite Pathway / Metabolic

Reactions among these elements
1. Dihydroxyacetone phosphate + NADH => Glycerol 3-phosphate + NAD; catalysed by Glycerol-3-phosphate dehydrogenase [NAD(+)], cytoplasmic (GPD1)
2. LysoPA(18:0/0:0) + Osbondoyl-CoA => PA(18:0/22:5(4Z,7Z,10Z,13Z,16Z)) + Coenzyme A; catalysed by 1-Acyl-sn-glycerol-3-phosphate acyltransferase epsilon (AGPAT5)
3. Cytidine triphosphate + PA(18:0/22:5(4Z,7Z,10Z,13Z,16Z)) => Pyrophosphate + CDP-DG(18:0/22:5(4Z,7Z,10Z,13Z,16Z)); catalysed by Phosphatidate cytidylyltransferase 2 (CDS2)
4. CDP-DG(18:0/22:5(4Z,7Z,10Z,13Z,16Z)) + Glycerol 3-phosphate => PGP(18:0/22:5(4Z,7Z,10Z,13Z,16Z)) + Cytidine monophosphate; catalysed by CDP-diacylglycerol--glycerol-3-phosphate 3-phosphatidyltransferase, mitochondrial (PGS1)

Proteins
Glycerol-3-phosphate dehydrogenase [NAD(+)], cytoplasmic (GPD1, P21695); 1-Acyl-sn-glycerol-3-phosphate acyltransferase epsilon (AGPAT5, Q9NUQ2); Phosphatidate cytidylyltransferase 2 (CDS2, O95674); CDP-diacylglycerol--glycerol-3-phosphate 3-phosphatidyltransferase, mitochondrial (PGS1, Q32NB8); Phosphatidylglycerophosphatase and protein-tyrosine phosphatase 1 (PTPMT1, Q8WUK0); Cardiolipin synthase (CRLS1, Q9UJA2); Glycerol-3-phosphate acyltransferase

Genes in the diagram
GPAM

Metabolites
CDP-DG(18:0/22:5(4Z,7Z,10Z,13Z,16Z)); Coenzyme A; Cytidine monophosphate; Cytidine triphosphate; Dihydroxyacetone phosphate; Glycerol 3-phosphate; Heptadecanoyl-CoA; Hydrogen Ion; LysoPA(18:0/0:0); NAD; NADH; Osbondoyl-CoA; PA(18:0/22:5(4Z,7Z,10Z,13Z,16Z)); PG(16:0/16:0); PGP(18:0/22:5(4Z,7Z,10Z,13Z,16Z)); Phosphate; Pyrophosphate; Water

Description
Cardiolipin (CL) is an important component of the inner mitochondrial membrane where it constitutes about 20% of the total lipid composition. It is essential for the optimal function of numerous enzymes that are involved in mitochondrial energy metabolism (Wikipedia). Cardiolipin biosynthesis occurs mainly in the mitochondria, but there also exists an alternative synthesis route for CDP-diacylglycerol that takes place in the endoplasmic reticulum. This second route may supplement this pathway. All membrane-localized enzymes are coloured dark green in the image. First, dihydroxyacetone phosphate (or glycerone phosphate) from glycolysis is used by the cytosolic enzyme glycerol-3-phosphate dehydrogenase [NAD(+)] to synthesize sn-glycerol 3-phosphate. Second, the mitochondrial outer membrane enzyme glycerol-3-phosphate acyltransferase esterifies an acyl-group to the sn-1 position of sn-glycerol 3-phosphate to form 1-acyl-sn-glycerol 3-phosphate (lysophosphatidic acid or LPA). Third, the enzyme 1-acyl-sn-glycerol-3-phosphate acyltransferase converts LPA into phosphatidic acid (PA or 1,2-diacyl-sn-glycerol 3-phosphate) by esterifying an acyl-group to the sn-2 position of the glycerol backbone. PA is then transferred to the inner mitochondrial membrane to continue cardiolipin synthesis. Fourth, magnesium-dependent phosphatidate cytidylyltransferase catalyzes the conversion of PA into CDP-diacylglycerol. Fifth, CDP-diacylglycerol--glycerol-3-phosphate 3-phosphatidyltransferase synthesizes phosphatidylglycerophosphate (PGP). Sixth, phosphatidylglycerophosphatase and protein-tyrosine phosphatase dephosphorylates PGP to form phosphatidylglycerol (PG). Last, cardiolipin synthase catalyzes the synthesis of cardiolipin by transferring a phosphatidyl group from a second CDP-diacylglycerol to PG. It requires a divalent metal cation cofactor.

References
PMID 16678169, PMID 21173190, PMID 22409430, PMID 16460752, PMID 24549054, PMID 7772607, PMID 14702039, PMID 17974005